Subdoligranulum_variabile_DSM_15176_kbase_refined (hzauzqy/Exogenous-Nutrients): Ubiquinone and other terpenoid-quinone biosynthesis
Organism: Subdoligranulum variabile DSM 15176
15 reactions.

1. Hydroxybenzoate octaprenyltransferase, EC 2.5.1.39
   4-hydroxybenzoate + all-trans-Octaprenyl diphosphate → 3-Octaprenyl-4-hydroxybenzoate + Diphosphate  (cytosol)

2. Octaprenyl-hydroxybenzoate decarboxylase, EC 4.1.1.98
   3-Octaprenyl-4-hydroxybenzoate + H+ → 2-Octaprenylphenol + CO2  (cytosol)

3. 2-Octaprenylphenol hydroxylase (anaerobic)
   2-Octaprenylphenol + 2 ATP + 3 H2O + NAD+ → 2-Octaprenyl-6-hydroxyphenol + 2 ADP + 3 H+ + NADH + 2 phosphate  (cytosol)

4. 2-octaprenyl-6-hydroxyphenol methylase, EC 2.1.1.222
   2-Octaprenyl-6-hydroxyphenol + S-Adenosyl-L-methionine → 2-Octaprenyl-6-methoxyphenol + S-Adenosyl-L-homocysteine + H+  (cytosol)

5. 2-octaprenyl-6-methoxyphenol hydroxylase (anaerobic)
   2-Octaprenyl-6-methoxyphenol + 2 ATP + 3 H2O + NAD+ → 2-Octaprenyl-6-methoxy-1,4-benzoquinol + 2 ADP + 3 H+ + NADH + 2 phosphate  (cytosol)

6. 2-Octaprenyl-6-methoxy-benzoquinol methylase, EC 2.1.1.201
   2-Octaprenyl-6-methoxy-1,4-benzoquinol + S-Adenosyl-L-methionine → 2-Octaprenyl-3-methyl-6-methoxy- 1,4-benzoquinol + S-Adenosyl-L-homocysteine + H+  (cytosol)

7. 2-Octaprenyl-3-methyl-6-methoxy-1,4-benzoquinol hydroxylase (anaerobic)
   2-Octaprenyl-3-methyl-6-methoxy- 1,4-benzoquinol + 2 ATP + 3 H2O + NAD+ → 2-Octaprenyl-3-methyl-5-hydroxy-6-methoxy-1,4-benzoquinol + 2 ADP + 3 H+ + NADH + 2 phosphate  (cytosol)

8. 3-Dimethylubiquinonol 3-methyltransferase, EC 2.1.1.64
   2-Octaprenyl-3-methyl-5-hydroxy-6-methoxy-1,4-benzoquinol + S-Adenosyl-L-methionine → S-Adenosyl-L-homocysteine + H+ + Ubiquinol-8  (cytosol)

9. isochorismate synthase, EC 5.4.4.2
   chorismate ⇌ Isochorismate  (cytosol)

10. 2 succinyl 6 hydroxy 2 4 cyclohexadiene 1 carboxylate synthase
   2-Oxoglutarate + H+ + Isochorismate ⇌ 2-Succinyl-6-hydroxy-2,4-cyclohexadiene-1-carboxylate + CO2 + Pyruvate  (cytosol)

11. O-succinylbenzoate-CoA synthase, EC 4.2.1.113
   2-Succinyl-6-hydroxy-2,4-cyclohexadiene-1-carboxylate → H2O + o-Succinylbenzoate  (cytosol)

12. o-succinylbenzoate-CoA ligase, EC 6.2.1.26
   ATP + CoA + o-Succinylbenzoate → AMP + Diphosphate + O-Succinylbenzoyl-CoA  (cytosol)

13. naphthoate synthase, EC 4.1.3.36
   O-Succinylbenzoyl-CoA → CoA + 1,4-Dihydroxy-2-naphthoate  (cytosol)

14. 1,4-dihydroxy-2-naphthoate octaprenyltransferase, EC 2.5.1.74
   1,4-Dihydroxy-2-naphthoate + H+ + all-trans-Octaprenyl diphosphate → 2-Demethylmenaquinol 8 + CO2 + Diphosphate  (cytosol)

15. S-adenosylmethione:2-demthylmenaquinole methyltransferase (menaquinone 8), EC 2.1.1.163
   2-Demethylmenaquinol 8 + S-Adenosyl-L-methionine → S-Adenosyl-L-homocysteine + H+ + Menaquinol 8  (cytosol)